Lactobacillus paracollinoides DSM 15502 = JCM 11969 (Tjmoutinho/Lactobacillus): D-Glutamine and D-glutamate metabolism
Organism: Secundilactobacillus paracollinoides DSM 15502 = JCM 11969
3 reactions and 4 genes.
The model file names no subsystems; reactions are grouped by the subsystem or pathway that their identifiers have in BiGG, VMH, KEGG or MetaCyc, so a group may be only a fragment of its pathway.

1. glutamate racemase (rxn00193_c), EC 5.1.1.3
   L-Glutamate <=> D-Glutamate  (cytosol)
   Genes: (1423785_._4_._peg_._3012 or 1423785_._4_._peg_._844) or 1423785_._4_._peg_._2420

2. UDP-N-acetylmuramoyl-L-alanine:D-glutamate ligase(ADP-forming) (rxn02008_c), EC 6.3.2.9
   ATP + D-Glutamate + UDP-N-acetylmuramoyl-L-alanine => ADP + Phosphate + H+ + UDP-N-acetylmuramoyl-L-alanyl-D-glutamate  (cytosol)
   Genes: 1423785_._4_._peg_._361

3. UDP-N-acetylmuramate:L-alanine ligase (ADP-forming) (rxn02286_c), EC 6.3.2.8
   ATP + L-Alanine + UDP-MurNAc => ADP + Phosphate + H+ + UDP-N-acetylmuramoyl-L-alanine  (cytosol)

Genes: 1423785_._4_._peg_._361, 1423785_._4_._peg_._3012, 1423785_._4_._peg_._844, 1423785_._4_._peg_._2420